agita_genomic (mishakula-group/Dechloromonas_agitata_GSM): Reactions with no subsystem (part 2 of 2)
Organism: an organism or community that the file does not name
282 reactions and 96 genes.

125. L-Proline:NAD+ 5-oxidoreductase (P5CRx), EC 1.5.1.2
   2 H+-c0 + NADH-c0 + 3,4-Dihydro-2H-Pyrrole-2-carboxylate-c0 => NAD-c0 + L-Proline-c0  (cytosol)

126. N-succinyl-L-glutamate 5-semialdehyde:NAD+ oxidoreductase (SGSAD), EC 1.2.1.71
   H2O-c0 + NAD-c0 + N-Succinyl-L-glutamate 5-semialdehyde-c0 <=> 2 H+-c0 + NADH-c0 + N-Succinyl-L-glutamate-c0  (cytosol)

127. (R)-Pantoate:NADP+ 2-oxidoreductase (DPR), EC 1.1.1.169
   NADP-c0 + Pantoate-c0 <=> H+-c0 + NADPH-c0 + 2-Dehydropantoate-c0  (cytosol)

128. R05223 (ADOCBLS), EC 2.7.8.26
   Adenosylcobinamide-GDP-c0 + alpha-Ribazole-c0 <=> H+-c0 + GMP-c0 + Calomide-c0  (cytosol)

129. Transport of citrate, extracellular (rxn05211_c0), EC 2.A.1.6.-
   3 H+-e0 [extracellular] + Citrate-e0 [extracellular] <=> 3 H+-c0 [cytosol] + Citrate-c0 [cytosol]

130. b-ketoacyl synthetase (Iso-C17:0) (rxn05275_c0)
   17 H+-c0 + 12 NADPH-c0 + 6 Malonyl-CoA-c0 + Isovaleryl-CoA-c0 => 5 H2O-c0 + 6 CO2-c0 + 12 NADP-c0 + 7 CoA-c0 + fa11  (cytosol)

131. CoA transporter (rxn10832_c0)
   CoA-e0 [extracellular] <=> CoA-c0 [cytosol]
   Genes: NZ_KI912532_1_2278586_2280244

132. Glyoxylate:NADP+ oxidoreductase (CoA-oxalylating) (rxn00326_c0), EC 1.2.1.17
   Glyoxalate-c0 + NADP-c0 + CoA-c0 <=> NADPH-c0 + Oxalyl-CoA-c0  (cytosol)

133. b-ketoacyl synthetase (Anteiso-C17:0) (rxn05276_c0)
   17 H+-c0 + 12 NADPH-c0 + 6 Malonyl-CoA-c0 + 2-Methylbutyryl-CoA-c0 => 5 H2O-c0 + 6 CO2-c0 + 12 NADP-c0 + 7 CoA-c0 + fa12  (cytosol)

134. (S)-2-methylbutanoyl-CoA:enzyme N6-(dihydrolipoyl)lysine S-(2-methylbutanoyl)transferase (rxn06335_c0), EC 2.3.1.168
   Dihydrolipoamide-c0 + 2-Methylbutyryl-CoA-c0 <=> CoA-c0 + S-(2-Methylbutanoyl)-dihydrolipoamide-E  (cytosol)

135. 3-methylbutanoyl-CoA:enzyme N6-(dihydrolipoyl)lysine S-(3-methylbutanoyl)transferase (rxn06586_c0), EC 2.3.1.168
   Isovaleryl-CoA-c0 + Dihydrolipoamide-c0 <=> CoA-c0 + S-(3-Methylbutanoyl)-dihydrolipoamide-E-c0  (cytosol)

136. putrescine transport via ABC system (PTRCabc), EC 3.6.3.31
   H2O-c0 [cytosol] + ATP-c0 [cytosol] + Putrescine-e0 [extracellular] => Phosphate-c0 [cytosol] + H+-c0 [cytosol] + ADP-c0 [cytosol] + Putrescine-c0 [cytosol]
   Genes: NZ_KI912532_1_1418421_1419254 or NZ_KI912532_1_3376008_3377057

137. manganese transport in via proton antiport (rxn05618_c0), EC 2.A.55.-.-
   2 H+-c0 [cytosol] + Mn2+-e0 [extracellular] <=> Mn2+-c0 [cytosol] + 2 H+-e0 [extracellular]

138. NO3t3 (rxn10977_c0)
   Nitrate-c0 [cytosol] + H+-e0 [extracellular] => H+-c0 [cytosol] + Nitrate-e0 [extracellular]
   Genes: NZ_KI912532_1_1140945_1139734

139. Lysophospholipase L1 (2-acylglycerophosphotidate, n-C14:0) (periplasm) (rxn08797_c0), EC 3.1.1.5
   H2O-c0 + 1-tetradecanoyl-sn-glycerol 3-phosphate-c0 <=> H+-c0 + Glycerol-3-phosphate-c0 + Myristic acid  (cytosol)

140. Phosphatidylglycerol synthase (n-C14:0) (rxn09109_c0), EC 2.7.8.5
   Glycerol-3-phosphate-c0 + CDP-1,2-ditetradecanoylglycerol-c0 => CMP-c0 + Phosphatidylglycerophosphate ditetradecanoyl  (cytosol)

141. isoheptadecanoyl-CDPdiacylglycerol:sn-glycerol-3-phosphate 3-phosphatidyltransferase (rxn10259_c0), EC 2.7.8.5
   Glycerol-3-phosphate-c0 + CDP-1,2-diisoheptadecanoylglycerol <=> CMP-c0 + Diisoheptadecanoylphosphatidylglycerophosphate  (cytosol)

142. anteisoheptadecanoyl-CDPdiacylglycerol:sn-glycerol-3-phosphate 3-phosphatidyltransferase (rxn10260_c0), EC 2.7.8.5
   Glycerol-3-phosphate-c0 + CDP-1,2-dianteisoheptadecanoylglycerol <=> CMP-c0 + Dianteisoheptadecanoylphosphatidylglycerophosphate  (cytosol)

143. CDPdiacylglycerol:sn-glycerol-3-phosphate 3-phosphatidyltransferase (rxn06045_c0), EC 2.7.8.5
   Glycerol-3-phosphate-c0 + CDP-diacylglycerol-c0 <=> CMP-c0 + Phosphatidylglycerophosphate-c0  (cytosol)

144. anteisoheptadecanoyl-Phosphatidylglycerophosphate phosphohydrolase (rxn10266_c0), EC 3.1.3.27
   H2O-c0 + Dianteisoheptadecanoylphosphatidylglycerophosphate => Phosphate-c0 + H+-c0 + Dianteisoheptadecanoylphosphatidylglycerol  (cytosol)

145. anteisoheptadecanoyl-cardiolipin synthase (rxn10338_c0)
   2 Dianteisoheptadecanoylphosphatidylglycerol <=> Glycerol-c0 + Anteisoheptadecanoylcardiolipin (B. subtilis)  (cytosol)

146. stearoyl-cardiolipin synthase (rxn10336_c0)
   2 Phosphatidylglycerol dioctadecanoyl-c0 <=> Glycerol-c0 + Stearoylcardiolipin (B. subtilis)  (cytosol)

147. isoheptadecanoyl-cardiolipin synthase (rxn10337_c0)
   2 Diisoheptadecanoylphosphatidylglycerol <=> Glycerol-c0 + Isoheptadecanoylcardiolipin (B. subtilis)  (cytosol)

148. rhamnosyltransferase I (LPS core biosynthesis) (rxn09225_c0)
   4 H+-c0 + dTDP-rhamnose-c0 + kdo-phospho-heptosyl-phospho-heptosyl-heptosyl-kdo2-lipidA-c0 => dTDP-c0 + inner core oligosaccharide lipid A  (cytosol)

149. glucosyltransferase I (LPS core synthesis) (rxn08618_c0)
   UDP-glucose-c0 + inner core oligosaccharide lipid A => 4 H+-c0 + UDP-c0 + glucosyl-inner core oligosaccharide lipid A-c0  (cytosol)

150. galactosyltransferase I (LPS core synthesis) (rxn08583_c0)
   UDP-glucose-c0 + glucosyl-inner core oligosaccharide lipid A-c0 <=> UDP-c0 + galactosyl-glucosyl-inner core oligosaccharide lipid A-c0  (cytosol)

151. glucosyltransferase II (LPS core synthesis) (rxn08619_c0)
   UDP-glucose-c0 + galactosyl-glucosyl-inner core oligosaccharide lipid A-c0 <=> UDP-c0 + glucosyl-galactosyl-glucosyl-inner core oligosaccharide lipid A-c0  (cytosol)

152. glucosyltransferase III (LPS core synthesis) (rxn08620_c0)
   UDP-glucose-c0 + glucosyl-galactosyl-glucosyl-inner core oligosaccharide lipid A-c0 <=> UDP-c0 + glucosyl-glucosyl-galactosyl-glucosyl-inner core oligosaccharide lipid A-c0  (cytosol)

153. UDP-4-deoxy-4-formamido-L-arabinose:undecaprenyl-phosphate 4-deoxy-4-formamido-L-arabinosyltransferase (rxn07476_c0), EC 2.4.2.53, 2.7.8.30
   H+-c0 + Undecaprenylphosphate-c0 + UDP-L-Ara4FN-c0 <=> UDP-c0 + Undecaprenyl phosphate alpha-L-Ara4FN  (cytosol)

154. myristoyl-1-acylglycerol-3-phosphate O-acyltransferase (rxn10212_c0), EC 2.3.1.51
   H+-c0 + Myristoyl-CoA-c0 + 1-tetradecanoyl-sn-glycerol 3-phosphate-c0 => CoA-c0 + 1,2-ditetradecanoyl-sn-glycerol 3-phosphate-c0  (cytosol)

155. CDP-diacylglycerol synthetase (n-C14:0) (rxn08307_c0), EC 2.7.7.41
   CTP-c0 + 1,2-ditetradecanoyl-sn-glycerol 3-phosphate-c0 => PPi-c0 + H+-c0 + CDP-1,2-ditetradecanoylglycerol-c0  (cytosol)

156. stearoyl-1-acylglycerol-3-phosphate O-acyltransferase (rxn10213_c0), EC 2.3.1.51
   H+-c0 + strcoa-c0 + 1-octadecanoyl-sn-glycerol 3-phosphate-c0 => CoA-c0 + 1,2-dioctadecanoyl-sn-glycerol 3-phosphate-c0  (cytosol)

157. CDP-diacylglycerol synthetase (n-C18:0) (rxn08311_c0), EC 2.7.7.41
   CTP-c0 + 1,2-dioctadecanoyl-sn-glycerol 3-phosphate-c0 => PPi-c0 + H+-c0 + CDP-1,2-dioctadecanoylglycerol-c0  (cytosol)

158. Phosphatidylglycerol synthase (n-C18:0) (rxn09113_c0), EC 2.7.8.5
   Glycerol-3-phosphate-c0 + CDP-1,2-dioctadecanoylglycerol-c0 => CMP-c0 + Phosphatidylglycerophosphate dioctadecanoyl-c0  (cytosol)

159. phosphatidylglycerol phosphate phosphatase (n-C18:0) (rxn09106_c0), EC 3.1.3.27
   H2O-c0 + Phosphatidylglycerophosphate dioctadecanoyl-c0 => Phosphate-c0 + H+-c0 + Phosphatidylglycerol dioctadecanoyl-c0  (cytosol)

160. isoheptadecanoyl-phosphatidate cytidylyltransferase (rxn10220_c0), EC 2.7.7.41
   CTP-c0 + 1,2-diisoheptadecanoyl-sn-glycerol 3-phosphate <=> PPi-c0 + H+-c0 + CDP-1,2-diisoheptadecanoylglycerol  (cytosol)

161. isoheptadecanoyl-CDPdiacylglycerol-serine O-phosphatidyltransferase (rxn10226_c0), EC 2.7.8.8
   L-Serine-c0 + CDP-1,2-diisoheptadecanoylglycerol => 2 H+-c0 + CMP-c0 + Diisoheptadecanoylphosphatidylserine  (cytosol)

162. anteisoheptadecanoyl-phosphatidate cytidylyltransferase (rxn10221_c0), EC 2.7.7.41
   CTP-c0 + 1,2-dianteisoheptadecanoyl-sn-glycerol 3-phosphate <=> PPi-c0 + H+-c0 + CDP-1,2-dianteisoheptadecanoylglycerol  (cytosol)

163. anteisoheptadecanoyl-CDPdiacylglycerol-serine O-phosphatidyltransferase (rxn10227_c0), EC 2.7.8.8
   L-Serine-c0 + CDP-1,2-dianteisoheptadecanoylglycerol => 2 H+-c0 + CMP-c0 + Dianteisoheptadecanoylphosphatidylserine  (cytosol)

164. 4-Hydroxybenzoate transport via proton symport (rxn12549_c0)
   H+-e0 [extracellular] + 4-Hydroxybenzoate-e0 [extracellular] <=> H+-c0 [cytosol] + 4-Hydroxybenzoate-c0 [cytosol]

165. sirohydrochlorin dehydrogenase (rxn13395_c0)
   NADP-c0 + Precorrin 2-c0 <=> 2 H+-c0 + NADPH-c0 + Sirohydrochlorin-c0  (cytosol)

166. carbamoyl-phosphate:N2-succinyl-L-ornithine carbamoyltransferase (rxn14372_c0), EC 2.1.3.11
   H+-c0 + Carbamoylphosphate-c0 + N2-Succinyl-L-ornithine-c0 <=> Phosphate-c0 + N-Succinyl-L-citrulline  (cytosol)

167. 3-mercaptopyruvate:cyanide sulfurtransferase (rxn02230_c0), EC 2.8.1.2
   Mercaptopyruvate-c0 + HCN-c0 <=> H+-c0 + Pyruvate-c0 + Thiocyanate-c0  (cytosol)

168. TRANS-RXNBWI-115637.ce.maizeexp.TYR_TYR (TYRt2m)
   H+-e0 [extracellular] + L-Tyrosine-e0 [extracellular] <=> H+-c0 [cytosol] + L-Tyrosine-c0 [cytosol]

169. glutathione:NAD+ oxidoreductase (GDR), EC 1.8.1.7, 1.6.4.2
   NAD-c0 + 2 GSH-c0 <=> H+-c0 + NADH-c0 + Oxidized glutathione-c0  (cytosol)

170. formate transport in via proton symport (rxn05559_c0)
   H+-e0 [extracellular] + Formate-e0 [extracellular] <=> H+-c0 [cytosol] + Formate-c0 [cytosol]

171. oxalate formate antiporter (rxn27362_c0)
   Formate-c0 [cytosol] + H+-e0 [extracellular] + Oxalate-e0 [extracellular] <=> H+-c0 [cytosol] + Oxalate-c0 [cytosol] + Formate-e0 [extracellular]

172. TRANS-RXNBWI-115637.ce.maizeexp.ASN_ASN (ASNt2m)
   H+-e0 [extracellular] + L-Asparagine-e0 [extracellular] <=> H+-c0 [cytosol] + L-Asparagine-c0 [cytosol]

173. TRANS-RXNBWI-115637.ce.maizeexp.GLY_GLY (GLYt2m)
   H+-e0 [extracellular] + Glycine-e0 [extracellular] <=> H+-c0 [cytosol] + Glycine-c0 [cytosol]

174. TRANS-RXNBWI-115637.ce.maizeexp.THR_THR (THRt2m)
   L-Threonine-e0 [extracellular] + H+-e0 [extracellular] <=> H+-c0 [cytosol] + L-Threonine-c0 [cytosol]

175. TRANS-RXNBWI-115637.ce.maizeexp.SER_SER (SERt2m)
   H+-e0 [extracellular] + L-Serine-e0 [extracellular] <=> H+-c0 [cytosol] + L-Serine-c0 [cytosol]

176. S-adenosylmethionine permease SAM3 (rxn09696_c0)
   H+-e0 [extracellular] + S-Adenosyl-L-methionine-e0 [extracellular] <=> H+-c0 [cytosol] + S-Adenosyl-L-methionine-c0 [cytosol]

177. 2-iminoacetate synthase (rxn90017_c0)
   NADPH-c0 + S-Adenosyl-L-methionine-c0 + L-Tyrosine-c0 => H+-c0 + NADP-c0 + L-Methionine-c0 + p-Cresol-c0 + 5'-Deoxyadenosine-c0 + Iminoglycine-c0  (cytosol)

178. Perchlorate reductase (rxn47065_c0)
   perchlorate + 4 Cytochrome c2+-c0 + 4 H+-c0 => 2 H2O-c0 + Chlorite + 4 Cytochrome c3+-c0  (cytosol)

179. Chlorite dismutase (rxn06953_c0), EC 1.13.11.49
   Chlorite => O2-c0 + Cl--c0  (cytosol)

180. TRANS-RXNAVI-26568.ce (O2t)
   O2-e0 [extracellular] <=> O2-c0 [cytosol]

181. D-xylose transport via ABC system (rxn05167_c0)
   H2O-c0 [cytosol] + ATP-c0 [cytosol] + Xylose-e0 [extracellular] => Phosphate-c0 [cytosol] + H+-c0 [cytosol] + ADP-c0 [cytosol] + Xylose-c0 [cytosol]
   Genes: NZ_KI912532_1_1418424_1419413

182. nonpolar-amino-acid-transporting ATPase (VALabc)
   H2O-c0 [cytosol] + ATP-c0 [cytosol] + L-Valine-e0 [extracellular] => Phosphate-c0 [cytosol] + H+-c0 [cytosol] + ADP-c0 [cytosol] + L-Valine-c0 [cytosol]
   Genes: NZ_KI912532_1_1018350_1016602 or NZ_KI912532_1_275467_276210 or NZ_KI912532_1_559619_558921

183. L-valine transport in via sodium symport (VALt4)
   L-Valine-e0 [extracellular] + Na+-e0 [extracellular] <=> L-Valine-c0 [cytosol] + Na+-c0 [cytosol]

184. sulfate transport via sodium symport (rxn12811_c0)
   Sulfate-e0 [extracellular] + 2 Na+-e0 [extracellular] <=> Sulfate-c0 [cytosol] + 2 Na+-c0 [cytosol]
   Genes: NZ_KI912532_1_1321203_1318084 or NZ_KI912532_1_1491536_1490001 or NZ_KI912532_1_2170922_2167890 or NZ_KI912532_1_2330712_2327626 or NZ_KI912532_1_3204914_3206578

185. ATP phosphohydrolase (polar-amino-acid-importing) (rxn05169_c0), EC 3.6.3.21
   H2O-c0 [cytosol] + ATP-c0 [cytosol] + L-Threonine-e0 [extracellular] => Phosphate-c0 [cytosol] + H+-c0 [cytosol] + ADP-c0 [cytosol] + L-Threonine-c0 [cytosol]
   Genes: NZ_KI912532_1_1018350_1016602 or NZ_KI912532_1_275467_276210 or NZ_KI912532_1_559619_558921

186. nitrate-transporting ATPase (NO3abcpp), EC 3.6.3.26
   H2O-c0 [cytosol] + ATP-c0 [cytosol] + Nitrate-e0 [extracellular] => Phosphate-c0 [cytosol] + H+-c0 [cytosol] + ADP-c0 [cytosol] + Nitrate-c0 [cytosol]
   Genes: NZ_KI912532_1_1669577_1672087 or NZ_KI912532_1_1861552_1862343

187. spermidine transport via ABC system (SPMDabc), EC 3.6.3.31
   H2O-c0 [cytosol] + ATP-c0 [cytosol] + Spermidine-e0 [extracellular] => Phosphate-c0 [cytosol] + H+-c0 [cytosol] + ADP-c0 [cytosol] + Spermidine-c0 [cytosol]
   Genes: NZ_KI912532_1_1418421_1419254

188. thiosulfate transport via ABC system (TSULabc), EC 3.6.3.25
   H2O-c0 [cytosol] + ATP-c0 [cytosol] + H2S2O3-e0 [extracellular] => Phosphate-c0 [cytosol] + H+-c0 [cytosol] + H2S2O3-c0 [cytosol] + ADP-c0 [cytosol]
   Genes: NZ_KI912532_1_1416773_1417495 or NZ_KI912532_1_981363_980422

189. thiosulfate:cyanide sulfurtranserase (rxn01416_c0), EC 2.8.1.1
   H2S2O3-c0 + HCN-c0 => H+-c0 + Sulfite-c0 + Thiocyanate-c0  (cytosol)

190. nonpolar-amino-acid-transporting ATPase (ILEabc)
   H2O-c0 [cytosol] + ATP-c0 [cytosol] + L-Isoleucine-e0 [extracellular] => Phosphate-c0 [cytosol] + H+-c0 [cytosol] + ADP-c0 [cytosol] + L-Isoleucine-c0 [cytosol]
   Genes: NZ_KI912532_1_1018350_1016602 or NZ_KI912532_1_275467_276210 or NZ_KI912532_1_559619_558921

191. nonpolar-amino-acid-transporting ATPase (METabc)
   H2O-c0 [cytosol] + ATP-c0 [cytosol] + L-Methionine-e0 [extracellular] => Phosphate-c0 [cytosol] + H+-c0 [cytosol] + ADP-c0 [cytosol] + L-Methionine-c0 [cytosol]
   Genes: NZ_KI912532_1_1018350_1016602

192. TRANS-RXN-194.ce (CA2abc1), EC 3.6.3, 3.6.3.8
   H2O-c0 [cytosol] + ATP-c0 [cytosol] + Ca2+-c0 [cytosol] => Phosphate-c0 [cytosol] + H+-c0 [cytosol] + ADP-c0 [cytosol] + Ca2+-e0 [extracellular]
   Genes: NZ_KI912532_1_143143_141062 or NZ_KI912532_1_1499922_1502489 or NZ_KI912532_1_192664_190643 or NZ_KI912532_1_2659789_2662401 or NZ_KI912532_1_953431_950873

193. calcium transport via ABC system (CA2abc), EC 3.6.3, 3.6.3.8
   H2O-c0 [cytosol] + ATP-c0 [cytosol] + Ca2+-e0 [extracellular] => Phosphate-c0 [cytosol] + H+-c0 [cytosol] + ADP-c0 [cytosol] + Ca2+-c0 [cytosol]
   Genes: NZ_KI912532_1_143143_141062 or NZ_KI912532_1_1499922_1502489 or NZ_KI912532_1_192664_190643 or NZ_KI912532_1_2659789_2662401 or NZ_KI912532_1_953431_950873

194. diphosphate transport in via ABC system (rxn05635_c0)
   H2O-c0 [cytosol] + ATP-c0 [cytosol] + PPi-e0 [extracellular] => PPi-c0 [cytosol] + Phosphate-c0 [cytosol] + H+-c0 [cytosol] + ADP-c0 [cytosol]
   Genes: NZ_KI912532_1_3548901_3546949

195. L-alanine transport via ABC system (periplasm) (rxn08097_c0), EC 3.6.3.22
   H2O-c0 [cytosol] + ATP-c0 [cytosol] + L-Alanine-e0 [extracellular] => Phosphate-c0 [cytosol] + H+-c0 [cytosol] + ADP-c0 [cytosol] + L-Alanine-c0 [cytosol]
   Genes: NZ_KI912532_1_1018350_1016602 or NZ_KI912532_1_275467_276210 or NZ_KI912532_1_3198099_3197143 or NZ_KI912532_1_3199113_3197323 or NZ_KI912532_1_559619_558921

196. taurine:pyruvate aminotransferase (rxn03924_c0), EC 2.6.1.77
   Pyruvate-c0 + Taurine-c0 <=> L-Alanine-c0 + Sulfoacetaldehyde-c0  (cytosol)

197. TRANS-RXN0-222.cp (ASPabc), EC 3.6.3.21
   H2O-c0 [cytosol] + ATP-c0 [cytosol] + L-Aspartate-e0 [extracellular] => Phosphate-c0 [cytosol] + H+-c0 [cytosol] + ADP-c0 [cytosol] + L-Aspartate-c0 [cytosol]
   Genes: NZ_KI912532_1_1491536_1490001 or NZ_KI912532_1_2126839_2128134 or NZ_KI912532_1_2943852_2944958

198. Mercury (Hg+2) ABC transporter (periplasm) (rxn08715_c0)
   H2O-c0 [cytosol] + ATP-c0 [cytosol] + Hg2+-c0 [cytosol] => Phosphate-c0 [cytosol] + H+-c0 [cytosol] + ADP-c0 [cytosol] + Hg2+-e0 [extracellular]
   Genes: NZ_KI912532_1_143143_141062

199. Mg2+-importing ATPase (MG2abc), EC 3.6.3.2
   H2O-c0 [cytosol] + ATP-c0 [cytosol] + Mg-e0 [extracellular] => Phosphate-c0 [cytosol] + H+-c0 [cytosol] + ADP-c0 [cytosol] + Mg-c0 [cytosol]
   Genes: NZ_KI912532_1_1879570_1876904 or NZ_KI912532_1_2659792_2662392 or NZ_KI912532_1_953380_950846

200. heme-transporting ATPase (rxn09115_c0), EC 3.6.3.41
   H2O-c0 [cytosol] + ATP-c0 [cytosol] + Heme-c0 [cytosol] => Phosphate-c0 [cytosol] + H+-c0 [cytosol] + ADP-c0 [cytosol] + Heme-e0 [extracellular]
   Genes: NZ_KI912532_1_498289_499968

201. Succinate transport via ABC system (rxn10138_c0)
   H2O-c0 [cytosol] + ATP-c0 [cytosol] + Succinate-e0 [extracellular] => Phosphate-c0 [cytosol] + H+-c0 [cytosol] + ADP-c0 [cytosol] + Succinate-c0 [cytosol]
   Genes: NZ_KI912532_1_2236633_2238426 or NZ_KI912532_1_3284198_3286096

202. Lead (Pb+2) ABC transporter (rxn10344_c0)
   H2O-c0 [cytosol] + ATP-c0 [cytosol] + Pb [cytosol] => Phosphate-c0 [cytosol] + H+-c0 [cytosol] + ADP-c0 [cytosol] + Pb [extracellular]
   Genes: NZ_KI912532_1_143149_141098 or NZ_KI912532_1_224895_222478 or NZ_KI912532_1_2550256_2552613

203. L-arabinose transport via ABC system (rxn10822_c0)
   H2O-c0 [cytosol] + ATP-c0 [cytosol] + D-Arabinose-e0 [extracellular] => Phosphate-c0 [cytosol] + H+-c0 [cytosol] + ADP-c0 [cytosol] + D-Arabinose-c0 [cytosol]
   Genes: NZ_KI912532_1_1418424_1419413

204. ATP phosphohydrolase (polar-amino-acid-importing) (rxn10883_c0), EC 3.6.3.21
   H2O-c0 [cytosol] + ATP-c0 [cytosol] + L-Serine-e0 [extracellular] => Phosphate-c0 [cytosol] + H+-c0 [cytosol] + ADP-c0 [cytosol] + L-Serine-c0 [cytosol]
   Genes: NZ_KI912532_1_1018350_1016602 or NZ_KI912532_1_275467_276210 or NZ_KI912532_1_559619_558921

205. Phosphatidylserine syntase (n-C18:0) (rxn09210_c0), EC 2.7.8.8
   L-Serine-c0 + CDP-1,2-dioctadecanoylglycerol-c0 => 2 H+-c0 + CMP-c0 + phosphatidylserine dioctadecanoyl-c0  (cytosol)

206. CDP-diacylglycerol:L-serine 3-phosphatidyltransferase (rxn06044_c0), EC 2.7.8.8
   L-Serine-c0 + CDP-diacylglycerol-c0 => 2 H+-c0 + CMP-c0 + ps_BS-c0  (cytosol)

207. glutamate ABC transporter permease protein (GLUabc), EC 3.6.3.21
   H2O-c0 [cytosol] + ATP-c0 [cytosol] + L-Glutamate-e0 [extracellular] => Phosphate-c0 [cytosol] + H+-c0 [cytosol] + ADP-c0 [cytosol] + L-Glutamate-c0 [cytosol]
   Genes: NZ_KI912532_1_1527815_1526586 or NZ_KI912532_1_2126839_2128134 or NZ_KI912532_1_2943852_2944958

208. 4-Aminobutyrate transport via ABC system (rxn13794_c0)
   H2O-c0 [cytosol] + ATP-c0 [cytosol] + GABA-e0 [extracellular] => Phosphate-c0 [cytosol] + H+-c0 [cytosol] + ADP-c0 [cytosol] + GABA-c0 [cytosol]
   Genes: NZ_KI912532_1_1418424_1419413

209. D-mannose transport via ABC system (rxn13849_c0)
   H2O-c0 [cytosol] + ATP-c0 [cytosol] + D-Mannose-e0 [extracellular] => Phosphate-c0 [cytosol] + H+-c0 [cytosol] + ADP-c0 [cytosol] + D-Mannose-c0 [cytosol]
   Genes: NZ_KI912532_1_1418424_1419413 or NZ_KI912532_1_3198117_3197152

210. TRANS-RXNBWI-115401.ce.maizeexp.OH_OH (H2Ot)
   H2O-e0 [extracellular] <=> H2O-c0 [cytosol]

211. Adenosine 3',5'-bisphosphate 3'-phosphohydrolase (BPNT), EC 3.1.3.7
   H2O-c0 + Adenosine 3-5-bisphosphate-c0 => Phosphate-c0 + AMP-c0  (cytosol)

212. S-Adenosyl-L-homocysteine hydrolase (ADSHm), EC 3.3.1.1
   H2O-c0 + S-Adenosyl-homocysteine-c0 <=> Adenosine-c0 + Homocysteine-c0  (cytosol)

213. 2-Hydroxybutane-1,2,4-tricarboxylate hydro-lyase (rxn02466_c0), EC 4.2.1.114
   Homocitrate <=> H2O-c0 + cis-Homoaconitate-c0  (cytosol)

214. Homoisocitrate hydro-lyase (HACNHm), EC 4.2.1.114
   Homoisocitrate-c0 <=> H2O-c0 + cis-Homoaconitate-c0  (cytosol)

215. R04594 (RZ5PP), EC 3.1.3.73
   H2O-c0 + alpha-Ribazole 5'-phosphate-c0 => Phosphate-c0 + alpha-Ribazole-c0  (cytosol)

216. R07280 (AUS), EC 3.1.3.-, 3.1.3.104
   H2O-c0 + 5-Amino-6--5-phosphoribitylaminouracil-c0 => Phosphate-c0 + 4--1-D-Ribitylamino-5-aminouracil-c0  (cytosol)

217. murein L,D-carboxypeptidase (murein4p4p) (periplasm) (rxn08927_c0), EC 3.4.17.13
   H2O-c0 + two linked disacharide tetrapeptide murein units (uncrosslinked, middle of chain)-c0 <=> D-Alanine-c0 + two linked disacharide tetrapeptide and tripeptide murein units (uncrosslinked, middle of chain)-c0  (cytosol)

218. D-Alanine:2-oxoglutarate aminotransferase (ALATA_D), EC 2.6.1.21, 2.6.1.10
   2-Oxoglutarate-c0 + D-Alanine-c0 <=> Pyruvate-c0 + D-Glutamate-c0  (cytosol)

219. murein L,D-carboxypeptidase (murein5p5p) (periplasm) (rxn08928_c0), EC 3.4.17.13
   H2O-c0 + two linked disacharide pentapeptide murein units (uncrosslinked, middle of chain)-c0 <=> Ala-Ala-c0 + two linked disacharide pentapeptide and tripeptide murein units (uncrosslinked, middle of chain)-c0  (cytosol)

220. phosphatidylglycerol phosphate phosphatase (n-C14:0) (rxn09102_c0), EC 3.1.3.27
   H2O-c0 + Phosphatidylglycerophosphate ditetradecanoyl => Phosphate-c0 + H+-c0 + Phosphatidylglycerol ditetradecanoyl  (cytosol)

221. isoheptadecanoyl-Phosphatidylglycerophosphate phosphohydrolase (rxn10265_c0), EC 3.1.3.27
   H2O-c0 + Diisoheptadecanoylphosphatidylglycerophosphate => Phosphate-c0 + H+-c0 + Diisoheptadecanoylphosphatidylglycerol  (cytosol)

222. Lysophospholipase L1 (2-acylglycerophosphoglycerol, n-C14:0) (periplasm) (rxn08811_c0), EC 3.1.1.5
   H2O-c0 + 1-Acyl-sn-glycero-3-phosphoglycerol tetradecanoyl => H+-c0 + Myristic acid + Glycerophosphoglycerol-c0  (cytosol)

223. Glycerophosphodiester phosphodiesterase (GPDDA4), EC 3.1.4.46
   H2O-c0 + Glycerophosphoglycerol-c0 => H+-c0 + Glycerol-3-phosphate-c0 + Glycerol-c0  (cytosol)

224. Phosphatidylglycerol synthase (n-C14:1) (rxn09110_c0), EC 2.7.8.5
   Glycerol-3-phosphate-c0 + CDP-1,2-ditetradec-7-enoylglycerol-c0 => CMP-c0 + Phosphatidylglycerophosphate ditetradec-7-enoyl  (cytosol)

225. acyl-CoA:sn-glycerol-3-phosphate 1-O-acyltransferase (rxn10204_c0), EC 2.3.1.15
   Glycerol-3-phosphate-c0 + strcoa-c0 => CoA-c0 + 1-octadecanoyl-sn-glycerol 3-phosphate-c0  (cytosol)

226. isoheptadecanoyl-glycerol-3-phosphate O-acyltransferase (rxn10205_c0), EC 2.3.1.15
   Glycerol-3-phosphate-c0 + fa11coa => CoA-c0 + 1-isoheptadecanoyl-sn-glycerol 3-phosphate  (cytosol)

227. isoheptadecanoyl-1-acylglycerol-3-phosphate O-acyltransferase (rxn10214_c0), EC 2.3.1.51
   fa11coa + 1-isoheptadecanoyl-sn-glycerol 3-phosphate => H+-c0 + CoA-c0 + 1,2-diisoheptadecanoyl-sn-glycerol 3-phosphate  (cytosol)

228. anteisoheptadecanoyl-glycerol-3-phosphate O-acyltransferase (rxn10206_c0), EC 2.3.1.15
   Glycerol-3-phosphate-c0 + fa12coa => CoA-c0 + 1-anteisoheptadecanoyl-sn-glycerol 3-phosphate  (cytosol)

229. anteisoheptadecanoyl-1-acylglycerol-3-phosphate O-acyltransferase (rxn10215_c0), EC 2.3.1.51
   fa12coa + 1-anteisoheptadecanoyl-sn-glycerol 3-phosphate => H+-c0 + CoA-c0 + 1,2-dianteisoheptadecanoyl-sn-glycerol 3-phosphate  (cytosol)

230. Lysophospholipase L2 (2-acylglycerophosphoglycerol, n-C16:0) (rxn08848_c0), EC 3.1.1.5
   H2O-c0 + 2-Acyl-sn-glycero-3-phosphoglycerol hexadecanoyl => H+-c0 + Palmitate-c0 + Glycerophosphoglycerol-c0  (cytosol)

231. Lysophospholipase L2 (2-acylglycerophosphoglycerol, n-C18:0) (rxn08850_c0), EC 3.1.1.5
   H2O-c0 + 2-Acyl-sn-glycero-3-phosphoglycerol octadecanoyl => H+-c0 + ocdca-c0 + Glycerophosphoglycerol-c0  (cytosol)

232. nonpolar-amino-acid-transporting ATPase (PROabc)
   H2O-c0 [cytosol] + ATP-c0 [cytosol] + L-Proline-e0 [extracellular] => Phosphate-c0 [cytosol] + H+-c0 [cytosol] + ADP-c0 [cytosol] + L-Proline-c0 [cytosol]

233. monosaccharide-transporting ATPase (RIBabc), EC 3.6.3.17
   H2O-c0 [cytosol] + ATP-c0 [cytosol] + D-Ribose-e0 [extracellular] => Phosphate-c0 [cytosol] + H+-c0 [cytosol] + ADP-c0 [cytosol] + D-Ribose-c0 [cytosol]

234. D-ribose transport out via ABC system (rxn05644_c0), EC 3.A.1.2.-
   H2O-c0 [cytosol] + ATP-c0 [cytosol] + D-Ribose-c0 [cytosol] => Phosphate-c0 [cytosol] + H+-c0 [cytosol] + ADP-c0 [cytosol] + D-Ribose-e0 [extracellular]

235. folate ABC transporter (rxn90019_c0)
   H2O-c0 [cytosol] + ATP-c0 [cytosol] + Folate-e0 [extracellular] => Phosphate-c0 [cytosol] + H+-c0 [cytosol] + ADP-c0 [cytosol] + Folate-c0 [cytosol]

236. Lysophospholipase L1 (2-acylglycerophosphoglycerol, n-C12:0) (periplasm) (rxn08810_c0), EC 3.1.1.5
   H2O-c0 + 1-Acyl-sn-glycero-3-phosphoglycerol dodecanoyl => H+-c0 + ddca + Glycerophosphoglycerol-c0  (cytosol)

237. Fatty acid (dodecanoate) transport via facilitated irreversible diffusion (extracellular to periplasm) (rxn08318_c0)
   ddca [cytosol] <=> ddca [extracellular]

238. NADP transporter (rxn13360_c0)
   NADP-c0 [cytosol] <=> NADP-e0 [extracellular]
   Genes: NZ_KI912532_1_3497563_3498909

239. methylene tetrahydrofolate reductase (bifurcating) (rxn90071_c0)
   2 NAD-c0 + 5-Methyltetrahydrofolate-c0 + 2 Reducedferredoxin-c0 <=> 2 NADH-c0 + 5-10-Methylenetetrahydrofolate + 2 Oxidizedferredoxin-c0  (cytosol)

240. S-Adenosyl-L-methionine:uroporphyrin-III C-methyltransferase (SHCHF), EC 4.99.1.4
   Fe2+-c0 + Sirohydrochlorin-c0 => 2 H+-c0 + Siroheme  (cytosol)

241. ammonia transporter (rxn11158_c0)
   H+-e0 [extracellular] + NH3-e0 [extracellular] => H+-c0 [cytosol] + NH3-c0 [cytosol]
   Genes: NZ_KI912532_1_824280_822991

242. transport of fe+2 [extraorganism-cytosol](secondary symport) (rxn12504_c0)
   H+-e0 [extracellular] + Fe2+-p0 [periplasm] => H+-c0 [cytosol] + Fe2+-c0 [cytosol]

243. L-histidine transport in via proton antiport (vacuolar) (rxn13314_c0)
   L-Histidine-c0 [cytosol] + H+-e0 [extracellular] => H+-c0 [cytosol] + L-Histidine-e0 [extracellular]
   Genes: NZ_KI912532_1_1491536_1490001

244. LPS heptose kinase I (LPS core synthesis) (rxn08708_c0)
   ATP-c0 + heptosyl-heptosyl-kdo2-lipidA-c0 => H+-c0 + ADP-c0 + phospho-heptosyl-heptosyl-kdo2-lipidA-c0  (cytosol)

245. Peptidoglycan subunit synthesis (rxn10199_c0)
   Undecaprenyl-diphospho-N-acetylmuramoyl--N-acetylglucosamine-L-ala-D-glu-meso-2-6-diaminopimeloyl-D-ala-D-ala-c0 + Peptidoglycan polymer (n-1 subunits) <=> Bactoprenyl diphosphate-c0 + Peptidoglycan polymer (n subunits)  (cytosol)

246. Fructose transport via PEP:Pyr PTS (f6p generating) (periplasm) (rxn08535_c0)
   Phosphoenolpyruvate-c0 [cytosol] + D-Fructose-e0 [extracellular] => Pyruvate-c0 [cytosol] + D-fructose-6-phosphate [cytosol]
   Genes: NZ_KI912532_1_1049963_1048323

247. nitric oxide transport via diffusion (extracellular to periplasm) (rxn09008_c0)
   NO [cytosol] <=> NO [extracellular]
   Genes: NZ_KI912532_1_3539601_3540962

248. TRANS-RXN4LZ-7041.ce (UREAt)
   Urea-e0 [extracellular] <=> Urea-c0 [cytosol]

249. (R)-Propane-1,2-diol transport via diffusion (extracellular to periplasm) (12PPDRtex)
   (R)-1,2-Propanediol-c0 [cytosol] <=> (R)-1,2-Propanediol-e0 [extracellular]

250. (S)-Propane-1,2-diol transport via diffusion (extracellular to periplasm) (rxn07921_c0)
   1,2-Propanediol [cytosol] <=> 1,2-Propanediol [extracellular]

251. acetaldehyde transport via diffusion (extracellular to periplasm) (rxn08032_c0)
   Acetaldehyde-c0 [cytosol] <=> Acetaldehyde-e0 [extracellular]

252. Cyanide transport via diffusion (extracellular to periplasm) (rxn08276_c0)
   HCN-c0 [cytosol] <=> HCN-e0 [extracellular]

253. Dimethyl sulfoxide transport via diffusion (extracellular to periplasm) (DMSOtex)
   DMSO-c0 [cytosol] <=> DMSO-e0 [extracellular]

254. Dimethyl sulfide transport via diffusion (extracellular to periplasm) (rxn08359_c0)
   Methyl sulfide-c0 [cytosol] <=> Methyl sulfide-e0 [extracellular]

255. ethanol transport via diffusion (extracellular to periplasm) (ETOHt)
   Ethanol-c0 [cytosol] <=> Ethanol-e0 [extracellular]

256. formaldehyde transport via diffusion (extracellular to periplasm) (rxn08461_c0)
   Formaldehyde-c0 [cytosol] <=> Formaldehyde-e0 [extracellular]

257. Glyceraldehyde transport via diffusion (extracellular to periplasm) (rxn08635_c0)
   D-Glyceraldehyde-c0 [cytosol] <=> D-Glyceraldehyde-e0 [extracellular]

258. hydrogen peroxide transport via diffusion (external) (H2O2t)
   H2O2-c0 [cytosol] <=> H2O2-e0 [extracellular]

259. hydrogen transport via diffusion (extracellular to periplasm) (rxn08691_c0)
   H2-c0 [cytosol] <=> H2-e0 [extracellular]

260. Indole transport via diffusion (extracellular to periplasm) (INDOLEtex)
   indol-c0 [cytosol] <=> indol-e0 [extracellular]

261. molybdate transport via diffusion (extracellular to periplasm) (rxn08956_c0)
   Molybdate-c0 [cytosol] <=> Molybdate-e0 [extracellular]

262. nitrious oxide transport via diffusion (extracellular to periplasm) (rxn08966_c0)
   Nitrous oxide-c0 [cytosol] <=> Nitrous oxide-e0 [extracellular]

263. propanal transport via diffusion (extracellular to periplasm) (rxn09169_c0)
   Propanal-c0 [cytosol] <=> Propanal-e0 [extracellular]

264. Trimethylamine N-oxide transport via diffusion (extracellular to periplasm) (rxn09317_c0)
   (CH3)3NO-c0 [cytosol] <=> (CH3)3NO-e0 [extracellular]

265. Methanethiol Transport (rxn10470_c0)
   MTTL-e0 [extracellular] <=> MTTL-c0 [cytosol]

266. Methane Transport (CH4t)
   Methane-e0 [extracellular] <=> Methane-c0 [cytosol]

267. Methanol diffusion (MEOHt2)
   Methanol-e0 [extracellular] <=> Methanol-c0 [cytosol]

268. Nitrogen exchange, diffusion (rxn10577_c0)
   N2-e0 [extracellular] <=> N2-c0 [cytosol]

269. Ex16 (rxn31154_c0)
   hn [extracellular] <=> hn [cytosol]

270. TrnRxn_cpd03662 (rxn39175_c0)
   n-Butanol-c0 [cytosol] <=> n-Butanol-e0 [extracellular]

271. Acetone diffusion (rxn90022_c0)
   Acetone-c0 [cytosol] <=> Acetone-e0 [extracellular]

272. rxn90023_c0
   1,3-Propanediol-c0 [cytosol] <=> 1,3-Propanediol-e0 [extracellular]

273. (2S)-2-hydroxy-2-methylbutanedioate pyruvate-lyase (acetate-forming) (rxn00234_c0), EC 4.1.3.22
   S-Citramalate => Pyruvate-c0 + Acetate-c0  (cytosol) Closed in the default model.

274. Nicotinate D-ribonucleotide:diphosphate phosphoribosyltransferase (rxn01265_c0), EC 2.4.2.11
   PRPP-c0 + Niacin-c0 => PPi-c0 + Nicotinate ribonucleotide-c0  (cytosol)

275. R05221 (ADOCBIK), EC 2.7.1.156
   ATP-c0 + Adenosyl cobinamide-c0 => H+-c0 + ADP-c0 + Adenosyl cobinamide phosphate-c0  (cytosol)

276. Endotoxin Synthesis (lauroyl transferase) (rxn06865_c0), EC 2.3.1.-, 2.3.1.241
   kdo2-lipid iva-c0 + Dodecanoyl-ACP => ACP-c0 + Lauroyl-KDO2-lipid IV(A)-c0  (cytosol)

277. Endotoxin Synthesis (myristoyl transferase) (rxn06848_c0), EC 2.3.1.-
   Myristoyl-ACP + Lauroyl-KDO2-lipid IV(A)-c0 => ACP-c0 + kdo2-lipid a-c0  (cytosol)

278. heptosyltransferase I (LPS core synthesis) (rxn08710_c0), EC 2.4.-.-
   ADP-L-glycero-D-manno-heptose-c0 + kdo2-lipid a-c0 => ADP-c0 + heptosyl-kdo2-lipidA-c0  (cytosol)

279. 2-(2-carboxy-4-methylthiazol-5-yl)ethyl phosphate isomerase (rxn16823_c0), EC 5.3.99.10
   (2R,5Z)-4-methyl-5-[2-(phosphonatooxy)ethylidene]-2,5-dihydro-1,3-thiazole-2-carboxylate => 2-(2-Carboxy-4-methylthiazol-5-yl)ethyl phosphate  (cytosol)

280. 5-carboxyamino-1-(5-phospho-D-ribosyl)imidazole carboxymutase (AIRC3), EC 5.4.99.18
   5-phosphoribosyl-5-carboxyaminoimidazole-c0 <=> 5'-Phosphoribosyl-4-carboxy-5-aminoimidazole-c0  (cytosol)

281. Perchlorate transport (e → c) (TRANS_cpd26124)
   perchlorate [extracellular] => perchlorate [cytosol]

282. 3-deoxy-D-manno-octulosonic acid transferase III (LPS core biosynthesis) (rxn08954_c0)
   CMP-KDO-c0 + phospho-heptosyl-phospho-heptosyl-heptosyl-kdo2-lipidA-c0 => H+-c0 + CMP-c0 + kdo-phospho-heptosyl-phospho-heptosyl-heptosyl-kdo2-lipidA-c0  (cytosol)